Path2Models BMID000000140795: Penicillin and cephalosporin biosynthesis
Organism: Pseudomonas mendocina (strain ymp)
2 reactions and 3 genes.
The model assigns no subsystems; reactions are grouped by the KEGG pathway of their KEGG reaction, so a group may be only a fragment of its pathway. Arrows are two-way because the pipeline did not curate directions.

1. Penicillin amidohydrolase (MNXR56509_i), EC 3.5.1.11
   H2O + penicillin <=> 6-aminopenicillanic acid zwitterion + fatty acid anion  (intracellular)
   Genes: Pmen_4240 or MetaCyc_GHR6_1434_MONOMER

2. Penicillin hydrolase (MNXR60099_i), EC 3.5.2.6
   H2O + penicillin <=> penicilloic acid  (intracellular)
   Genes: Pmen_2038